# Cardiolipin Biosynthesis CL(22:6(4Z,7Z,10Z,13Z,16Z,19Z)/18:0/20:3(11Z,14Z,17Z)/20:2(11Z,14Z)) (SMP0696308)

Organism: Rattus norvegicus
Category: Metabolite Pathway / Metabolic

## Description
Cardiolipin (CL) is an important component of the inner mitochondrial membrane where it constitutes about 20% of the total lipid composition. It is essential for the optimal function of numerous enzymes that are involved in mitochondrial energy metabolism (Wikipedia). Cardiolipin biosynthesis occurs mainly in the mitochondria, but there also exists an alternative synthesis route for CDP-diacylglycerol that takes place in the endoplasmic reticulum. This second route may supplement this pathway. All membrane-localized enzymes are coloured dark green in the image. First, dihydroxyacetone phosphate (or glycerone phosphate) from glycolysis is used by the cytosolic enzyme glycerol-3-phosphate dehydrogenase [NAD(+)] to synthesize sn-glycerol 3-phosphate. Second, the mitochondrial outer membrane enzyme glycerol-3-phosphate acyltransferase esterifies an acyl-group to the sn-1 position of sn-glycerol 3-phosphate to form 1-acyl-sn-glycerol 3-phosphate (lysophosphatidic acid or LPA). Third, the enzyme 1-acyl-sn-glycerol-3-phosphate acyltransferase converts LPA into phosphatidic acid (PA or 1,2-diacyl-sn-glycerol 3-phosphate) by esterifying an acyl-group to the sn-2 position of the glycerol backbone. PA is then transferred to the inner mitochondrial membrane to continue cardiolipin synthesis. Fourth, magnesium-dependent phosphatidate cytidylyltransferase catalyzes the conversion of PA into CDP-diacylglycerol. Fifth, CDP-diacylglycerol--glycerol-3-phosphate 3-phosphatidyltransferase synthesizes phosphatidylglycerophosphate (PGP). Sixth, phosphatidylglycerophosphatase and protein-tyrosine phosphatase dephosphorylates PGP to form phosphatidylglycerol (PG). Last, cardiolipin synthase catalyzes the synthesis of cardiolipin by transferring a phosphatidyl group from a second CDP-diacylglycerol to PG. It requires a divalent metal cation cofactor.

## References
PMID 15057822, PMID 22673903, PMID 15489334, PMID 15632090